Histidine metabolism in Campylobacter jejuni jejuni 81-176
Subsystem of AGORA 1.03 Campylobacter jejuni jejuni 81-176, a genome-scale metabolic model of Campylobacter jejuni jejuni 81-176. It holds 12 reactions and 8 genes.

1. ATP phosphoribosyltransferase (ATPPRT), EC 2.4.2.17
   ATP + 5-Phospho-alpha-D-ribose 1-diphosphate → Diphosphate + 1-(5-Phosphoribosyl)-ATP  (cytosol)
   Genes: 6666666.58933.peg.1574

2. phosphoribosyl-ATP pyrophosphatase (PRATPP), EC 3.6.1.31
   H2O + 1-(5-Phosphoribosyl)-ATP → H+ + Diphosphate + 1-(5-Phosphoribosyl)-AMP  (cytosol)
   Genes: 6666666.58933.peg.1581 and 6666666.58933.peg.1581

3. phosphoribosyl-AMP cyclohydrolase (PRAMPC), EC 3.5.4.19
   H2O + 1-(5-Phosphoribosyl)-AMP → 1-(5-Phosphoribosyl)-5-[(5-phosphoribosylamino)methylideneamino]imidazole-4-carboxamide  (cytosol)
   Genes: 6666666.58933.peg.1581 and 6666666.58933.peg.1581

4. 1-(5-phosphoribosyl)-5-[(5-phosphoribosylamino)methylideneamino)imidazole-4-carboxamide isomerase (PRMICI), EC 5.3.1.16
   1-(5-Phosphoribosyl)-5-[(5-phosphoribosylamino)methylideneamino]imidazole-4-carboxamide ⇌ 5-[(5-phospho-1-deoxyribulos-1-ylamino)methylideneamino]-1-(5-phosphoribosyl)imidazole-4-carboxamide  (cytosol)
   Genes: 6666666.58933.peg.1578

5. Imidazole-glycerol-3-phosphate synthase (IG3PS), EC 2.4.2.-, 4.1.3.-, 4.3.2.
   L-glutamine + 5-[(5-phospho-1-deoxyribulos-1-ylamino)methylideneamino]-1-(5-phosphoribosyl)imidazole-4-carboxamide → 5-Amino-1-(5-Phospho-D-ribosyl)imidazole-4-carboxamide + D-erythro-1-(Imidazol-4-yl)glycerol 3-phosphate + L-glutamate(1-) + H+  (cytosol)
   Genes: 6666666.58933.peg.1577

6. imidazoleglycerol-phosphate dehydratase (IGPDH), EC 4.2.1.19
   D-erythro-1-(Imidazol-4-yl)glycerol 3-phosphate → H2O + 3-(Imidazol-4-yl)-2-oxopropyl phosphate  (cytosol)
   Genes: 6666666.58933.peg.1576

7. Histidinol-phosphate aminotransferase (EC 2.6.1.9) (HSTPTr)
   2-Oxoglutarate + L-Histidinol phosphate ⇌ L-glutamate(1-) + 3-(Imidazol-4-yl)-2-oxopropyl phosphate  (cytosol)
   Genes: 6666666.58933.peg.360

8. histidinol-phosphatase (HISTP), EC 3.1.3.15
   H2O + L-Histidinol phosphate → L-Histidinol + phosphate  (cytosol)
   Genes: 6666666.58933.peg.1576

9. histidinol dehydrogenase (HISTD), EC 1.1.1.23
   H2O + L-Histidinol + 2 NAD+ → 3 H+ + L-histidine + 2 NADH  (cytosol)
   Genes: 6666666.58933.peg.1575

10. L-histidinol:NAD+ oxidoreductase (HISTDOX)
   L-Histidinol + NAD+ ⇌ H+ + L-Histidinal + NADH  (cytosol)
   Genes: 6666666.58933.peg.1575

11. L-histidinal:NAD+ oxidoreductase (HISTLOX)
   H2O + L-Histidinal + NAD+ → 2 H+ + L-histidine + NADH  (cytosol)
   Genes: 6666666.58933.peg.1575

12. iad[c] amidohydrolase (INHINDH)
   H2O + Indole-3-acetamide → indole-3-acetate + Ammonium  (cytosol)
   Genes: 6666666.58933.peg.964